1282.4634 (emmamglass/Bacterial_Pathogens_GENRE_Database): Galactose metabolism
Organism: Staphylococcus epidermidis
13 reactions and 14 genes.
The model file names no subsystems; reactions are grouped by the subsystem or pathway that their identifiers have in BiGG, VMH, KEGG or MetaCyc, so a group may be only a fragment of its pathway.
The model names genes by KEGG entries, such as bsca:BBSC_0689. These are probably homologs, not this organism's own genes.

1. Galactan Galactohydrolase (rxn07043_c), EC 3.2.1.145, 3.2.1.23
   H2O => beta D-Galactose  (cytosol)
   Genes: bsca:BBSC_0689

2. 4-epimerase (rxn38829_c), EC 5.1.3.2
   UDP-glucose <=> UDP-galactose  (cytosol)
   Genes: btm:MC28_4979 or tvo:TVG0060866

3. Sucrose Alpha-Glucohydrolase (rxn33488_c), EC 3.2.1.10, 3.2.1.20, 3.2.1.26
   Sucrose + H2O <=> D-Fructose + ALPHA-D-GLUCOSE  (cytosol)
   Genes: dco:SAMEA4475696_1400 or ser:SERP1495 or ser:SERP1070

4. Stachyose Fructohydrolase (rxn33560_c), EC 3.2.1.26
   Stachyose + H2O <=> Manninotriose + D-Fructose  (cytosol)
   Genes: ser:SERP1495

5. Raffinose Fructohydrolase (rxn31954_c), EC 3.2.1.26
   Melitose + H2O <=> Melibiose + D-Fructose  (cytosol)
   Genes: ser:SERP1495

6. Protein-N(pai)-phosphohistidine:sugar N(pai)-phosphotransferase (rxn15459_c), EC 2.7.1.69
   beta-Lactose + Protein N-pros-phosphohistidine <=> Lactose-6-phosphate + Protein histidine  (cytosol)
   Genes: ser:SERP1791 or ser:SERP1790

7. Lactose 6-phosphate 6-phosphogalactohydrolase (rxn02332_c), EC 3.2.1.85
   Lactose-6-phosphate + H2O <=> beta-D-Glucose + 6-Phospho-D-galactose  (cytosol)
   Genes: ser:SERP1789

8. D-Galactose 6-phosphate ketol-isomerase (rxn02318_c), EC 5.3.1.26
   6-Phospho-D-galactose <=> D-Tagatose 6-phosphate  (cytosol)
   Genes: ser:SERP1795 or ser:SERP1794

9. ATP:D-tagatose-6-phosphate 1-phosphotransferase (rxn33087_c), EC 2.7.1.11, 2.7.1.144, 2.7.1.56
   D-Tagatose 6-phosphate + ATP <=> ADP + H+ + D-Tagatose 1,6-biphosphate  (cytosol)
   Genes: ser:SERP1793 or seps:DP17_328

10. D-Tagatose 1,6-Bisphosphate D-Glyceraldehyde-3-Phosphate-Lyase (Glycerone-Phosphate-Forming) (rxn00787_c), EC 4.1.2.40
   D-Tagatose 1,6-biphosphate <=> Glycerone-phosphate + Glyceraldehyde3-phosphate  (cytosol)
   Genes: ser:SERP1792

11. CTP:D-Tagatose 6-phosphate 1-phosphotransferase (rxn32803_c), EC 2.7.1.11
   CTP + D-Tagatose 6-phosphate <=> H+ + CDP + D-Tagatose 1,6-biphosphate  (cytosol)
   Genes: seps:DP17_328

12. ITP:D-Tagatose 6-phosphate 1-phosphotransferase (rxn32571_c), EC 2.7.1.11
   ITP + D-Tagatose 6-phosphate <=> H+ + IDP + D-Tagatose 1,6-biphosphate  (cytosol)
   Genes: seps:DP17_328

13. UTP:D-Tagatose 6-phosphate 1-phosphotransferase (rxn32492_c), EC 2.7.1.11
   UTP + D-Tagatose 6-phosphate <=> UDP + H+ + D-Tagatose 1,6-biphosphate  (cytosol)
   Genes: seps:DP17_328

Genes: ser:SERP1792, bsca:BBSC_0689, ser:SERP1793, seps:DP17_328, btm:MC28_4979, tvo:TVG0060866, ser:SERP1789, dco:SAMEA4475696_1400, ser:SERP1495, ser:SERP1070, ser:SERP1795, ser:SERP1794, ser:SERP1791, ser:SERP1790